# Other glycan degradation - Capnocytophaga sp. H2931
KEGG pathway capq00511
Organism: Capnocytophaga sp. H2931 (Prokaryotes > Bacteria > Bacteroidota > Capnocytophaga)
Genes are placed on KEGG's reference pathway by orthology. The organism may not use every step.
Class: Metabolism > Glycan biosynthesis and metabolism

Genes:
- CGC52_04655: sialidase [K01186; EC 3.2.1.18]
- CGC52_06225: beta-galactosidase [K01190; EC 3.2.1.23]
- CGC52_06435: beta-galactosidase [K01190; EC 3.2.1.23]
- CGC52_05190: beta-galactosidase [K01190; EC 3.2.1.23]
- CGC52_05595: beta-hexosaminidase [K12373; EC 3.2.1.52]
- CGC52_04120: beta-N-acetylhexosaminidase [K12373; EC 3.2.1.52]
- CGC52_08805: beta-N-acetylhexosaminidase [K12373; EC 3.2.1.52]
- CGC52_03390: beta-N-acetylhexosaminidase [K12373; EC 3.2.1.52]
- CGC52_06405: alpha-1,3/4-fucosidase [K01206; EC 3.2.1.51]
- CGC52_02595: alpha-L-fucosidase [K01206; EC 3.2.1.51]
- CGC52_09235: alpha-L-fucosidase [K01206; EC 3.2.1.51]
- CGC52_02225: alpha-L-fucosidase [K15923; EC 3.2.1.51]
- CGC52_06465: glycosylasparaginase [K01444; EC 3.5.1.26]
